iAF1260_fromGAMS (auz107/DS_Lab): tRNA charging
Organism: an organism or community that the file does not name
22 reactions.
The model file names no subsystems; reactions are grouped by the subsystem or pathway that their identifiers have in BiGG, VMH, KEGG or MetaCyc, so a group may be only a fragment of its pathway.

reaction | equation | compartment | EC | gene rule | PMID
Alanyl-tRNA synthetase | ala-L [periplasm] + tRNA(Ala) [cytosol] + ATP [cytosol] → AMP [periplasm] + L-Alanyl-tRNA(Ala) [cytosol] + Diphosphate [cytosol] | several | 6.1.1.7 | - | -
Arginyl-tRNA synthetase | arg-L [periplasm] + tRNA(Arg) [cytosol] + ATP [cytosol] → AMP [periplasm] + L-Arginyl-tRNA(Arg) [cytosol] + Diphosphate [cytosol] | several | 6.1.1.19 | - | -
Asparaginyl-tRNA synthetase | asn-L [periplasm] + tRNA(Asn) [cytosol] + ATP [cytosol] → AMP [periplasm] + L-Asparaginyl-tRNA(Asn) [cytosol] + Diphosphate [cytosol] | several | 6.1.1.22 | - | -
Aspartyl-tRNA synthetase | tRNA(Asp) [cytosol] + asp-L [periplasm] + ATP [cytosol] → AMP [periplasm] + L-Aspartyl-tRNA(Asp) [cytosol] + Diphosphate [cytosol] | several | 6.1.1.12, 6.1.1.23 | - | -
Cysteinyl-tRNA synthetase | tRNA(Cys) [cytosol] + cys-L [periplasm] + ATP [cytosol] → AMP [periplasm] + L-Cysteinyl-tRNA(Cys) [cytosol] + Diphosphate [cytosol] | several | 6.1.1.15, 6.1.1.16 | - | -
Glutaminyl-tRNA synthetase | tRNA(Gln) [cytosol] + gln-L [periplasm] + ATP [cytosol] → AMP [periplasm] + L-Glutaminyl-tRNA(Gln) [cytosol] + Diphosphate [cytosol] | several | 6.1.1.18 | - | -
Glycyl-tRNA synthetase | Glycine [periplasm] + tRNA(Gly) [cytosol] + ATP [cytosol] → Glycyl-tRNA(Gly) [cytosol] + AMP [periplasm] + Diphosphate [cytosol] | several | 6.1.1.14 | - | -
Histidyl-tRNA synthetase | his-L [periplasm] + tRNA(His) [cytosol] + ATP [cytosol] → AMP [periplasm] + L-Histidyl-tRNA(His) [cytosol] + Diphosphate [cytosol] | several | 6.1.1.21 | - | -
Isoleucyl-tRNA synthetase | ATP [cytosol] + ile-L [periplasm] + tRNA(Ile) [cytosol] → AMP [periplasm] + L-Isoleucyl-tRNA(Ile) [cytosol] + Diphosphate [cytosol] | several | 6.1.1.5 | - | -
Leucyl-tRNA synthetase | leu-L [periplasm] + tRNA(Leu) [cytosol] + ATP [cytosol] → AMP [periplasm] + L-Leucyl-tRNA(Leu) [cytosol] + Diphosphate [cytosol] | several | 6.1.1.4 | - | -
Lysyl-tRNA synthetase | tRNA(Lys) [cytosol] + lys-L [periplasm] + ATP [cytosol] → AMP [periplasm] + L-Lysine-tRNA (Lys) [cytosol] + Diphosphate [cytosol] | several | 6.1.1.6 | - | -
Methionyl-tRNA synthetase | tRNA(Met) [cytosol] + met-L [periplasm] + ATP [cytosol] → AMP [periplasm] + L-Methionyl-tRNA (Met) [cytosol] + Diphosphate [cytosol] | several | 6.1.1.10 | - | -
Methionyl-tRNA formyltransferase | L-Methionyl-tRNA (Met) [cytosol] + 10-Formyltetrahydrofolate [cytosol] → 5,6,7,8-Tetrahydrofolate [cytosol] + H+ [periplasm] + N-Formylmethionyl-tRNA [cytosol] | several | 2.1.2.9 | - | -
Phenylalanyl-tRNA synthetase | tRNA(Phe) [cytosol] + phe-L [periplasm] + ATP [cytosol] → L-Phenylalanyl-tRNA(Phe) [cytosol] + AMP [periplasm] + Diphosphate [cytosol] | several | 6.1.1.20 | - | -
Prolyl-tRNA synthetase | tRNA(Pro) [cytosol] + ATP [cytosol] + pro-L [periplasm] → AMP [periplasm] + L-Prolyl-tRNA(Pro) [cytosol] + Diphosphate [cytosol] | several | 6.1.1.15 | - | -
selenocysteine synthase | Selenophosphate [cytosol] → H+ [periplasm] + L-Selenocysteinyl-tRNA(Sec) [cytosol] + Phosphate [periplasm] | several | 2.9.1.1 | - | -
Seryl-tRNA synthetase | ser-L [periplasm] + ATP [cytosol] + tRNA(Ser) [cytosol] → AMP [periplasm] + L-Seryl-tRNA(Ser) [cytosol] + Diphosphate [cytosol] | several | 6.1.1.11 | - | -
Seryl-tRNA synthetase (selenocystein) | tRNA(SeCys) [cytosol] + ser-L [periplasm] + ATP [cytosol] → AMP [periplasm] + Diphosphate [cytosol] | several | 6.1.1.11 | - | -
Threonyl-tRNA synthetase | thr-L [periplasm] + ATP [cytosol] + tRNA(Thr) [cytosol] → AMP [periplasm] + L-Threonyl-tRNA(Thr) [cytosol] + Diphosphate [cytosol] | several | 6.1.1.3 | - | -
Tryptophanyl-tRNA synthetase | trp-L [periplasm] + tRNA(Trp) [cytosol] + ATP [cytosol] → L-Tryptophanyl-tRNA(Trp) [cytosol] + AMP [periplasm] + Diphosphate [cytosol] | several | 6.1.1.2 | - | -
tyrosyl-tRNA synthetase | tRNA(Tyr) [cytosol] + tyr-L [periplasm] + ATP [cytosol] → L-Tyrosyl-tRNA(Tyr) [cytosol] + AMP [periplasm] + Diphosphate [cytosol] | several | 6.1.1.1 | - | -
Valyl-tRNA synthetase | tRNA(Val) [cytosol] + val-L [periplasm] + ATP [cytosol] → AMP [periplasm] + L-Valyl-tRNA(Val) [cytosol] + Diphosphate [cytosol] | several | 6.1.1.9 | - | -